One subsystem of Homo sapiens (SystemsBioinformatics/ecmtool), a genome-scale metabolic model of Homo sapiens: 4 reactions and 2 genes.

1. Thiamine diphosphokinase, EC 2.7.6.2
   ATP C10H12N5O13P3 + Thiamin → AMP C10H12N5O7P + H+ + Thiamine diphosphate  (cytosol)
   Genes: TPK1

2. Thiamin pyrophosphatase, EC 3.6.1.-, 3.6.1.15
   H2O + Thiamine diphosphate → H+ + Phosphate + Thiamin monophosphate  (cytosol)

3. Thiamine diphosphate kinase, EC 2.7.4.15, 2.7.6.2
   ATP C10H12N5O13P3 + Thiamine diphosphate → ADP C10H12N5O10P2 + Thiamin triphosphate C12H16N4O10P3S  (cytosol)

4. Thiamine-triphosphatase, EC 3.6.1.28
   H2O + Thiamin triphosphate C12H16N4O10P3S → H+ + Phosphate + Thiamine diphosphate  (cytosol)
   Genes: ThmtP_AT1

Genes: ThmtP_AT1, TPK1

Subsystem: Thiamine Metabolism